Cardiolipin Biosynthesis CL(a-15:0/18:2(9Z,11Z)/19:0/i-22:0) (SMP0241982)

Organism: Homo sapiens
Category: Metabolite Pathway / Metabolic

Summary
Cardiolipin (CL) is an important component of the inner mitochondrial membrane where it constitutes about 20% of the total lipid composition. It is essential for the optimal function of numerous enzymes that are involved in mitochondrial energy metabolism (Wikipedia). Cardiolipin biosynthesis occurs mainly in the mitochondria, but there also exists an alternative synthesis route for CDP-diacylglycerol that takes place in the endoplasmic reticulum. This second route may supplement this pathway. All membrane-localized enzymes are coloured dark green in the image. First, dihydroxyacetone phosphate (or glycerone phosphate) from glycolysis is used by the cytosolic enzyme glycerol-3-phosphate dehydrogenase [NAD(+)] to synthesize sn-glycerol 3-phosphate. Second, the mitochondrial outer membrane enzyme glycerol-3-phosphate acyltransferase esterifies an acyl-group to the sn-1 position of sn-glycerol 3-phosphate to form 1-acyl-sn-glycerol 3-phosphate (lysophosphatidic acid or LPA). Third, the enzyme 1-acyl-sn-glycerol-3-phosphate acyltransferase converts LPA into phosphatidic acid (PA or 1,2-diacyl-sn-glycerol 3-phosphate) by esterifying an acyl-group to the sn-2 position of the glycerol backbone. PA is then transferred to the inner mitochondrial membrane to continue cardiolipin synthesis. Fourth, magnesium-dependent phosphatidate cytidylyltransferase catalyzes the conversion of PA into CDP-diacylglycerol. Fifth, CDP-diacylglycerol--glycerol-3-phosphate 3-phosphatidyltransferase synthesizes phosphatidylglycerophosphate (PGP). Sixth, phosphatidylglycerophosphatase and protein-tyrosine phosphatase dephosphorylates PGP to form phosphatidylglycerol (PG). Last, cardiolipin synthase catalyzes the synthesis of cardiolipin by transferring a phosphatidyl group from a second CDP-diacylglycerol to PG. It requires a divalent metal cation cofactor.

Reactions among these elements
1. Dihydroxyacetone phosphate + NADH => Glycerol 3-phosphate + NAD; catalysed by Glycerol-3-phosphate dehydrogenase [NAD(+)], cytoplasmic (GPD1)

Proteins
Glycerol-3-phosphate dehydrogenase [NAD(+)], cytoplasmic (GPD1, P21695); 1-Acyl-sn-glycerol-3-phosphate acyltransferase epsilon (AGPAT5, Q9NUQ2); Phosphatidate cytidylyltransferase 2 (CDS2, O95674); CDP-diacylglycerol--glycerol-3-phosphate 3-phosphatidyltransferase, mitochondrial (PGS1, Q32NB8); Phosphatidylglycerophosphatase and protein-tyrosine phosphatase 1 (PTPMT1, Q8WUK0); Cardiolipin synthase (CRLS1, Q9UJA2); Glycerol-3-phosphate acyltransferase

Genes in the diagram
GPAM

Metabolites
(9Z,11Z)-Octadecadienoyl-CoA; Anteisopentadecanoyl-CoA; CDP-DG(a-15:0/18:2(9Z,11Z)); Coenzyme A; Cytidine monophosphate; Cytidine triphosphate; Dihydroxyacetone phosphate; Glycerol 3-phosphate; Hydrogen Ion; NAD; NADH; PG(16:0/16:0); Phosphate; Pyrophosphate; Water

References
PMID 16678169, PMID 21173190, PMID 22409430, PMID 18238778, PMID 16460752, PMID 24549054, PMID 7772607, PMID 14702039, PMID 17974005